Channel-type facilitator in an organism or community that the file does not name
Subsystem of SRR9205987.asm1 (Gibbons-Lab/2021_microbiome_course_data), a genome-scale metabolic model of an organism or community that the file does not name. It holds 3 reactions and 6 genes.
The model file names no subsystems; reactions are grouped by the subsystem or pathway that their identifiers have in BiGG, VMH, KEGG or MetaCyc, so a group may be only a fragment of its pathway.

1. Potassium transport out via proton antiport
   H+ [extracellular space] + Potassium [cytosol] → H+ [cytosol] + Potassium [extracellular space]
   Genes: k141_78_3

2. Nitrite transport, extracellular
   Nitrite [cytosol] ⇌ Nitrite [extracellular space]
   Genes: k141_60_85

3. Cation Diffusion Facilitator (Cdf) Tcdb:2.A.4.2.3
   Zinc [extracellular space] → Zinc [cytosol]
   Genes: k141_10_86 or k141_35_34 or k141_3_57 or k141_54_20

Genes: k141_78_3, k141_60_85, k141_10_86, k141_35_34, k141_3_57, k141_54_20